AGORA2 Enterobacter hormaechei FDAARGOS 68: Citric acid cycle
Organism: Enterobacter hormaechei FDAARGOS 68
24 reactions and 27 genes.

- FADH2 + Ubiquinone-8 <-> FAD + Ubiquinol-8 in the cytosol. succinate dehyrdogenase (EC 1.3.99.1), encoded by ((Enterobacter_hormaechei_FDAARGOS_68__.RAST.CDS.3710 or Enterobacter_hormaechei_FDAARGOS_68__.RAST.CDS.2814) and (Enterobacter_hormaechei_FDAARGOS_68__.RAST.CDS.2813 or Enterobacter_hormaechei_FDAARGOS_68__.RAST.CDS.3711)) or Enterobacter_hormaechei_FDAARGOS_68__.RAST.CDS.2816 or Enterobacter_hormaechei_FDAARGOS_68__.RAST.CDS.2815.
- 3-Carboxy-1-hydroxypropyl-ThPP + lipoamide <-> S-Succinyldihydrolipoamide + Thiamine diphosphate in the cytosol. 3-Carboxy-1-hydroxypropyl-ThPP:lipoamide (EC 1.2.4.2), encoded by Enterobacter_hormaechei_FDAARGOS_68__.RAST.CDS.2812.
- 2-Oxoglutarate + H+ + Thiamine diphosphate -> 3-Carboxy-1-hydroxypropyl-ThPP + CO2 in the cytosol. 2-oxoglutarate dehydrogenase (EC 1.2.4.2), encoded by Enterobacter_hormaechei_FDAARGOS_68__.RAST.CDS.2812.
- Citrate <-> cis-Aconitate + H2O in the cytosol. aconitase (half-reaction A, Citrate hydro-lyase) (EC 4.2.1.3), encoded by Enterobacter_hormaechei_FDAARGOS_68__.RAST.CDS.3358 or (Enterobacter_hormaechei_FDAARGOS_68__.RAST.CDS.1753 and Enterobacter_hormaechei_FDAARGOS_68__.RAST.CDS.1753).
- cis-Aconitate + H2O <-> Isocitrate in the cytosol. aconitase (half-reaction B, Isocitrate hydro-lyase) (EC 4.2.1.3), encoded by Enterobacter_hormaechei_FDAARGOS_68__.RAST.CDS.3358 or (Enterobacter_hormaechei_FDAARGOS_68__.RAST.CDS.1753 and Enterobacter_hormaechei_FDAARGOS_68__.RAST.CDS.1753).
- Isocitrate + NADP+ -> 2-Oxoglutarate + CO2 + NADPH in the cytosol. Isocitrate Dehydrogenase (NADP) (EC 1.1.1.42), no gene assigned.
- Isocitrate -> glyoxylate + Succinate in the cytosol. Isocitrate lyase (EC 4.1.3.1), encoded by Enterobacter_hormaechei_FDAARGOS_68__.RAST.CDS.3842.
- FAD + Succinate <-> FADH2 + Fumarate in the cytosol. succinate dehydrogenase (EC 1.3.5.2), encoded by Enterobacter_hormaechei_FDAARGOS_68__.RAST.CDS.2816 or Enterobacter_hormaechei_FDAARGOS_68__.RAST.CDS.2815 or (unknown gene and (Enterobacter_hormaechei_FDAARGOS_68__.RAST.CDS.3710 or Enterobacter_hormaechei_FDAARGOS_68__.RAST.CDS.2814) and (Enterobacter_hormaechei_FDAARGOS_68__.RAST.CDS.2813 or Enterobacter_hormaechei_FDAARGOS_68__.RAST.CDS.3711)) or Enterobacter_hormaechei_FDAARGOS_68__.RAST.CDS.3713 or Enterobacter_hormaechei_FDAARGOS_68__.RAST.CDS.1444 or Enterobacter_hormaechei_FDAARGOS_68__.RAST.CDS.3712.
- Fumarate + Menaquinol 8 -> Menaquinone 8 + Succinate in the cytosol. fumarate reductase (EC 1.3.99.1), encoded by (Enterobacter_hormaechei_FDAARGOS_68__.RAST.CDS.2814 or Enterobacter_hormaechei_FDAARGOS_68__.RAST.CDS.3710) or (Enterobacter_hormaechei_FDAARGOS_68__.RAST.CDS.3712 and Enterobacter_hormaechei_FDAARGOS_68__.RAST.CDS.2815 and Enterobacter_hormaechei_FDAARGOS_68__.RAST.CDS.1444 and unknown gene and Enterobacter_hormaechei_FDAARGOS_68__.RAST.CDS.3713 and Enterobacter_hormaechei_FDAARGOS_68__.RAST.CDS.2816) or ((Enterobacter_hormaechei_FDAARGOS_68__.RAST.CDS.2814 or Enterobacter_hormaechei_FDAARGOS_68__.RAST.CDS.3710) and (Enterobacter_hormaechei_FDAARGOS_68__.RAST.CDS.2813 or Enterobacter_hormaechei_FDAARGOS_68__.RAST.CDS.3711)).
- L-malate + Menaquinone 8 -> Menaquinol 8 + Oxaloacetate in the cytosol. Malate dehydrogenase (menaquinone 8 as acceptor) (EC 1.1.5.4), encoded by Enterobacter_hormaechei_FDAARGOS_68__.RAST.CDS.1251.
- Acetyl-CoA + H2O + Oxaloacetate -> Citrate + CoA + H+ in the cytosol. citrate synthase (EC 2.3.3.1, 2.3.3.16, 2.3.3.3), no gene assigned.
- Citrate -> Acetate + Oxaloacetate in the cytosol. Citrate Lyase (EC 4.1.3.6), encoded by Enterobacter_hormaechei_FDAARGOS_68__.RAST.CDS.545 or Enterobacter_hormaechei_FDAARGOS_68__.RAST.CDS.546 or Enterobacter_hormaechei_FDAARGOS_68__.RAST.CDS.544.
- L-malate + NAD+ <-> H+ + NADH + Oxaloacetate in the cytosol. Malate Dehydrogenase (EC 1.1.1.299, 1.1.1.37), encoded by Enterobacter_hormaechei_FDAARGOS_68__.RAST.CDS.289.
- Citrate + CoA + H+ <-> Acetyl-CoA + H2O + Oxaloacetate in the cytosol. Oxaloacetate synthase, reversible (EC 2.3.3.1, 2.3.3.3, 4.1.3.7), encoded by Enterobacter_hormaechei_FDAARGOS_68__.RAST.CDS.2817.
- ATP + Oxaloacetate -> ADP + CO2 + Phosphoenolpyruvate in the cytosol. phosphoenolpyruvate carboxykinase (EC 4.1.1.49), encoded by Enterobacter_hormaechei_FDAARGOS_68__.RAST.CDS.148.
- Ubiquinone-8 + Succinate -> Fumarate + Ubiquinol-8 in the cytosol. succinate dehydrogenase (irreversible) (EC 1.3.5.2), encoded by (Enterobacter_hormaechei_FDAARGOS_68__.RAST.CDS.2814 or Enterobacter_hormaechei_FDAARGOS_68__.RAST.CDS.3710) or (Enterobacter_hormaechei_FDAARGOS_68__.RAST.CDS.3713 and Enterobacter_hormaechei_FDAARGOS_68__.RAST.CDS.2816 and Enterobacter_hormaechei_FDAARGOS_68__.RAST.CDS.2815 and Enterobacter_hormaechei_FDAARGOS_68__.RAST.CDS.3712 and Enterobacter_hormaechei_FDAARGOS_68__.RAST.CDS.1444 and unknown gene) or ((Enterobacter_hormaechei_FDAARGOS_68__.RAST.CDS.3710 or Enterobacter_hormaechei_FDAARGOS_68__.RAST.CDS.2814) and (Enterobacter_hormaechei_FDAARGOS_68__.RAST.CDS.3711 or Enterobacter_hormaechei_FDAARGOS_68__.RAST.CDS.2813)).
- 2-Demethylmenaquinol 8 + Fumarate -> 2-Demethylmenaquinone 8 + Succinate in the cytosol. fumarate reductase (EC 1.3.99.1), encoded by (Enterobacter_hormaechei_FDAARGOS_68__.RAST.CDS.2814 or Enterobacter_hormaechei_FDAARGOS_68__.RAST.CDS.3710) or (Enterobacter_hormaechei_FDAARGOS_68__.RAST.CDS.2815 and Enterobacter_hormaechei_FDAARGOS_68__.RAST.CDS.3712 and unknown gene and Enterobacter_hormaechei_FDAARGOS_68__.RAST.CDS.1444 and Enterobacter_hormaechei_FDAARGOS_68__.RAST.CDS.3713 and Enterobacter_hormaechei_FDAARGOS_68__.RAST.CDS.2816) or ((Enterobacter_hormaechei_FDAARGOS_68__.RAST.CDS.3710 or Enterobacter_hormaechei_FDAARGOS_68__.RAST.CDS.2814) and (Enterobacter_hormaechei_FDAARGOS_68__.RAST.CDS.2813 or Enterobacter_hormaechei_FDAARGOS_68__.RAST.CDS.3711)).
- ATP + CoA + Succinate <-> ADP + phosphate + Succinyl-CoA in the cytosol. succinyl-CoA synthetase (ADP-forming) (EC 6.2.1.5), encoded by Enterobacter_hormaechei_FDAARGOS_68__.RAST.CDS.2810 and Enterobacter_hormaechei_FDAARGOS_68__.RAST.CDS.2809.
- dihydrolipoamide + Succinyl-CoA -> S-Succinyldihydrolipoamide + CoA in the cytosol. succinyl-CoA:enzyme N6-(dihydrolipoyl)lysine S-succinyltransferase, irreversible, encoded by Enterobacter_hormaechei_FDAARGOS_68__.RAST.CDS.2811.
- Fumarate + Ubiquinol-8 -> Ubiquinone-8 + Succinate in the cytosol. fumarate reductase (EC 1.3.99.1), no gene assigned.
- Fumarate + H2O <-> L-malate in the cytosol. Fumarase (EC 4.2.1.2), encoded by Enterobacter_hormaechei_FDAARGOS_68__.RAST.CDS.2180 or Enterobacter_hormaechei_FDAARGOS_68__.RAST.CDS.1442 or Enterobacter_hormaechei_FDAARGOS_68__.RAST.CDS.2179.
- FAD + L-malate -> FADH2 + Oxaloacetate in the cytosol. (S)-Malate:FAD oxidoreductase, irreversible, encoded by Enterobacter_hormaechei_FDAARGOS_68__.RAST.CDS.1251.
- L-malate + Ubiquinone-8 -> Oxaloacetate + Ubiquinol-8 in the cytosol. Malate dehydrogenase (ubiquinone 8 as acceptor) (EC 1.1.5.4), encoded by Enterobacter_hormaechei_FDAARGOS_68__.RAST.CDS.1251.
- L-malate + NAD+ -> CO2 + NADH + Pyruvate in the cytosol. malic enzyme (NAD) (EC 1.1.1.38), encoded by Enterobacter_hormaechei_FDAARGOS_68__.RAST.CDS.1905.